C_beijerinckii_791 (DriesClose/Validation-PaRMMoSaHN): D-glucosaminate degradation
Organism: an organism or community that the file does not name
3 reactions and 3 genes.

- 2-Dehydro-3-deoxy-D-galactonate 6-phosphate <=> Pyruvate + Glyceraldehyde3-phosphate in the cytosol. 2-dehydro-3-deoxy-D-galactonate-6-phosphate D-glyceraldehyde-3-phosphate-lyase (pyruvate-forming) (EC 4.1.2.55, 4.1.2.14), encoded by HFBJIN_02610 or HFBJIN_09485.
- 2-Keto-3-deoxy-6-phosphogluconate <=> Pyruvate + Glyceraldehyde3-phosphate in the cytosol. 2-dehydro-3-deoxy-D-gluconate-6-phosphate D-glyceraldehyde-3-phosphate-lyase (EC 4.1.2.55, 4.1.2.14), encoded by HFBJIN_02610 or HFBJIN_09485.
- (2R)-2-hydroxy-4-oxopentanedioate <=> Pyruvate + Glyoxalate in the cytosol. D-4-Hydroxy-2-oxoglutarate glyoxylate-lyase (EC 4.1.1.112, 4.1.1.3, 7.2.4.2), encoded by HFBJIN_25400 or HFBJIN_02610 or HFBJIN_09485.

Genes: HFBJIN_02610, HFBJIN_09485, HFBJIN_25400